# Ascorbate and aldarate metabolism - Winmispira thermophila DSM 6578
KEGG pathway stq00053
Organism: Winmispira thermophila DSM 6578 (Prokaryotes > Bacteria > Spirochaetota > Winmispira)
Derived from the reference map by orthology, which does not show that the pathway is active here.
Class: Metabolism > Carbohydrate metabolism

UDP-GlcA/GalA biosynthesis, UDP-Glc => UDP-GlcA => UDP-GalA (module M00999, complete in this genome)
1) UDP-glucose => UDP-glucuronate. UDP-glucose + H2O + 2 NAD+ <=> UDP-glucuronate + 2 NADH + 2 H+ (R00286, EC 1.1.1.22). Catalysed by UDPglucose 6-dehydrogenase: Spith_0011.
2) UDP-glucuronate <=> UDP-D-galacturonate (R01385, EC 5.1.3.6). Catalysed by UDP-glucuronate 4-epimerase: Spith_0050.

Further reactions
L-Ribulose 5-phosphate <=> D-Xylulose 5-phosphate (R05850, EC 5.1.3.4). Catalysed by L-ribulose-5-phosphate 4-epimerase: Spith_2094.

Modules complete in this genome
UDP-GlcA/GalA biosynthesis, UDP-Glc => UDP-GlcA => UDP-GalA (M00999)
